AGORA2 Escherichia coli MP021017 9: Squalene and cholesterol synthesis
Organism: Escherichia coli MP021017 9
4 reactions and 8 genes.

reaction | equation | compartment | EC | gene rule | PMID
DPMVDc: Diphosphomevalonate Decarboxylase, Cytosol | (R)-5-Diphosphomevalonate + ATP → ADP + CO2 + Isopentenyl diphosphate + phosphate | cytosol | - | WP_000137657.1 | -
IPDDI: Isopentenyl-Diphosphate D-Isomerase | Isopentenyl diphosphate ⇌ Dimethylallyl diphosphate | cytosol | 5.3.3.2 | WP_001192790.1 or ECMP0210179_RS16395 | -
FDPDPL: (2E,6E)-farnesyl-diphosphate diphosphate-lyase(alpha-farnesene-forming) | Farnesyl diphosphate ⇌ alpha-Farnesene + Diphosphate | cytosol | - | WP_001410642.1 or ECMP0210179_RS12925 | -
MEVK1c: Mevalonate Kinase (ATP) Cytosol | ATP + (R)-mevalonate → (R)-5-phosphonatomevalonate(3-) + ADP + H+ | cytosol | - | WP_001408458.1 or ECMP0210179_RS26755 or ECMP0210179_RS25210 | -

Genes: WP_000137657.1, WP_001410642.1, ECMP0210179_RS12925, WP_001192790.1, ECMP0210179_RS16395, WP_001408458.1, ECMP0210179_RS26755, ECMP0210179_RS25210